Glyoxylate cycle; TCA cycle; Dicarboxylate metabolism in Phaeodactylum tricornutum CCAP 1055/1
Subsystem of modelPtHT (jdtibochab/sensitivityAnalysis), a genome-scale metabolic model of Phaeodactylum tricornutum CCAP 1055/1. It holds 12 reactions and 14 genes.

1. Citrate synthase, EC 2.3.3.1, 2.3.3.16, 2.3.3.3
   H2O + Acetyl-CoA + Oxaloacetate => H+ + CoA + Citrate  (mitochondrion)
   Genes: PHATRDRAFT_30145

2. Fumarase, EC 4.2.1.2
   H2O + Fumarate <=> L-Malate  (cytosol)
   Genes: Fum

3. Isocitrate dehydrogenase  NAD, EC 1.1.1.286, 1.1.1.41
   NAD+ + Isocitrate => NADH + CO2 + 2-Oxoglutarate  (mitochondrion)
   Genes: PHATRDRAFT_14762 or PHATRDRAFT_45017

4. Oxoglutarate dehydrogenase  lipoamide, EC 1.2.4.2
   H+ + 2-Oxoglutarate + Lipoamide => CO2 + S Succinyldihydrolipoamide  (mitochondrion)
   Genes: OGD1

5. Oxoglutarate dehydrogenase  dihydrolipoamide S succinyltransferase, EC 2.3.1.61
   CoA + S Succinyldihydrolipoamide <=> Dihydrolipoamide + Succinyl-CoA  (mitochondrion)
   Genes: PHATRDRAFT_40430

6. Isocitrate lyase, EC 4.1.3.1
   Isocitrate => Glyoxylate + Succinate  (peroxisome)
   Genes: PHATRDRAFT_14401

7. Malate synthase, EC 2.3.3.9
   H2O + Acetyl-CoA + Glyoxylate => H+ + CoA + L-Malate  (peroxisome)
   Genes: MS

8. Ribulose-bisphosphate carboxylase, EC 1.13.11, 4.1.1.39
   O2 + D-Ribulose 1,5-bisphosphate => 2 H+ + 3-Phospho-D-glycerate + 2-Phosphoglycolate  (chloroplast)
   Genes: YP_874417_AT1 and YP_874418_AT1

9. Phosphoglycolate phosphatase, chloroplast, EC 3.1.3.18
   H2O + 2-Phosphoglycolate => Phosphate + Glycolate  (chloroplast)
   Genes: PHATRDRAFT_draft1186

10. (S)-2-hydroxy-acid oxidase, EC 1.1.3.15
   Glycolate + O2 => Glyoxylate + Hydrogen peroxide  (peroxisome)
   Genes: GOX

11. Glycolate oxidase, mitochondrial
   O2 + Glycolate => Hydrogen peroxide + Glyoxylate  (mitochondrion)
   Genes: PHATRDRAFT_50804

12. Glycerate dehydrogenase
   H+ + NADH + Glyoxylate => NAD+ + Glycolate  (mitochondrion)
   Genes: PHATRDRAFT_34672